photorespiration II in an organism or community that the file does not name
Subsystem of DP (cumbof/muODE), a genome-scale metabolic model of an organism or community that the file does not name. It holds 8 reactions and 7 genes.

- NAD + Glycolate → H+ + Glyoxalate + NADH in the cytosol. Glycolate:NAD+ oxidoreductase (EC 1.1.1.29), encoded by DS996359_1_365 or DS996361_1_38.
- Glyoxalate + L-Serine ⇌ Glycine + Hydroxypyruvate in the cytosol. L-Serine:glyoxylate aminotransferase (EC 2.6.1.45), encoded by DS996353_1_21.
- H2O + Glycine + 5-10-Methylenetetrahydrofolate ⇌ L-Serine + Tetrahydrofolate in the cytosol. 5,10-Methylenetetrahydrofolate:glycine hydroxymethyltransferase (EC 2.1.2.1), encoded by DS996351_1_158.
- L-Serine + H4MPT → H2O + Glycine + 5,10-Methylenetetrahydromethanopterin in the cytosol. 5,10-methylenetetrahydromethanopterin:glycine hydroxymethyltransferase (EC 2.1.2.1), encoded by DS996351_1_158. Closed in the default model.
- NAD + Glycine + Tetrahydrofolate → CO2 + NH3 + NADH + 5-10-Methylenetetrahydrofolate in the cytosol. glycine synthase (EC 1.4.4.2), encoded by DS996359_1_544.
- NAD + Glycerate ⇌ H+ + NADH + Hydroxypyruvate in the cytosol. D-Glycerate:NAD+ 2-oxidoreductase (EC 1.1.1.81), encoded by DS996355_1_142 or DS996361_1_38.
- ATP + Glycerate → H+ + ADP + 2-Phospho-D-glycerate in the cytosol. ATP:(R)-glycerate 2-phosphotransferase (EC 2.7.1.165), encoded by DS996355_1_142.
- 2-Phospho-D-glycerate ⇌ 3-Phosphoglycerate in the cytosol. 2-Phospho-D-glycerate 2,3-phosphomutase (EC 5.4.2.12), encoded by DS996351_1_56.

Genes: DS996353_1_21, DS996359_1_365, DS996361_1_38, DS996351_1_158, DS996359_1_544, DS996355_1_142, DS996351_1_56